S45_minglc_871_04-11-2021 (andreas-wagner-uzh/community-assembly-2022): Aminobenzoate degradation
Organism: an organism or community that the file does not name
10 reactions.
The model file names no subsystems; reactions are grouped by the subsystem or pathway that their identifiers have in BiGG, VMH, KEGG or MetaCyc, so a group may be only a fragment of its pathway.

reaction | equation | compartment | EC | gene rule | PMID
vanillin:NAD oxidoreductase | NADH + H+ + Vanillate => H2O + NAD + Vanillin | cytosol | - | - | -
4-Hydroxybenzoate carboxy-lyase | CO2 + Phenol => 4hbz | cytosol | - | - | -
4-aminobenzoate,NADH:oxygen oxidoreductase (1-hydroxylating, | NADH + O2 + H+ + 4abz => H2O + NAD + CO2 + p-Aminophenol | cytosol | - | - | -
rxn04667 | H2O + p-Aminophenol => NH3 + 2 H+ + Chinone | cytosol | - | - | -
4-aminobenzoate,NADPH:oxygen oxidoreductase (1-hydroxylating, | NADPH + O2 + H+ + 4abz => H2O + NADP + CO2 + p-Aminophenol | cytosol | - | - | -
rxn03865 | 2 H+ + Anthranilyl-CoA => NH3 + Benzoyl-CoA | cytosol | - | - | -
phenol,NADPH:oxogen oxidoreductase (2-hydroxylating) | NADPH + O2 + H+ + Phenol => H2O + NADP + Catechol | cytosol | - | - | -
benzoylformate carboxy-lyase | Benzoylformate => CO2 + Benzaldehyde | cytosol | - | - | -
rxn03705 | O2 + o-Aminophenol => 2-Aminomuconate semialdehyde | cytosol | - | - | -
rxn03592 | O2 + 2 H+ + 4abz => NH3 + Protocatechuate | cytosol | - | - | -